39950.6 (emmamglass/ProbioticsAndWomensHealth): Chloroalkane and chloroalkene degradation
Organism: Dialister pneumosintes
3 reactions and 2 genes.
The model file names no subsystems; reactions are grouped by the subsystem or pathway that their identifiers have in BiGG, VMH, KEGG or MetaCyc, so a group may be only a fragment of its pathway.
The model names genes by KEGG entries, such as dpn:BCB69_00320. These are probably homologs, not this organism's own genes.

reaction | equation | compartment | EC | gene rule | PMID
rxn06890_c: rxn06890 | cis-3-Chloroallyl aldehyde + H2O => cis-3-Chloroacrylic acid + 3 H+ | cytosol | 1.2.1.3 | dpn:BCB69_00320 | -
rxn03598_c: Chloroacetaldehyde:NAD+ oxidoreductase | 2-Chloroethanal + H2O + NAD <=> Chloroacetic acid + NADH + 2 H+ | cytosol | 1.2.1.-, 1.2.1.3 | dpn:BCB69_00320 | -
rxn06926_c: Reduced Ferredoxin:Acetylene Oxidoreductase (Atp-Hydrolysing) | Ethyne + H2O + ATP + H+ + Reducedferredoxin <=> Ethylene + ADP + Phosphate + Oxidizedferredoxin | cytosol | 1.18.6.1 | mig:Metig_1419 | -

Genes: dpn:BCB69_00320, mig:Metig_1419